306537.10 (emmamglass/PATHGENN): Nicotinate and nicotinamide metabolism
Organism: Corynebacterium jeikeium K411
16 reactions and 19 genes.
The model file names no subsystems; reactions are grouped by the subsystem or pathway that their identifiers have in BiGG, VMH, KEGG or MetaCyc, so a group may be only a fragment of its pathway.
Identifiers like bln:Blon_2163 are KEGG genes, often of other species, which seem to stand in for this genome's matching genes.

- H2O + NAD → Nicotinamide ribonucleotide + AMP + 2 H+ in the cytosol. NAD diphosphatase (EC 3.6.1.22, 3.6.1.9), encoded by mpa:MAP_3299c.
- H2O + Nicotinamide ribonucleotide ⇌ Phosphate + N-Ribosylnicotinamide in the cytosol. Nicotinamide ribonucleotide phosphohydrolase (EC 3.1.3.5), encoded by bln:Blon_2163 or kpl:KPaMU14_01875 or bih:BIP78_1623 or cjk:jk1044.
- N-Ribosylnicotinamide + H2O → H+ + Nicotinamide + beta-D-Ribofuranose in the cytosol. N-ribosylnicotinamide ribohydrolase (EC 3.2.2.-, 3.2.2.1), encoded by cjk:jk2078 or cjk:jk0233.
- H2O + Nicotinamide ⇌ Niacin + NH3 in the cytosol. Nicotinamidase (EC 3.5.1.19, 3.5.1.4), encoded by cjk:jk1464.
- PPi + Nicotinate ribonucleotide ⇌ PRPP + Niacin in the cytosol. Nicotinate Phosphoribosyltransferase (EC 2.4.2.11), encoded by cjk:jk0492 or aaxa:NCTC10138_01451.
- Nicotinate D-ribonucleoside + Phosphate ⇌ H+ + Niacin + Ribose 1-phosphate in the cytosol. Nicotinate D-ribonucleoside:orthophosphate ribosyltransferase (EC 2.4.2.1), encoded by cjk:jk1674.
- Phosphate + N-Ribosylnicotinamide ⇌ H+ + Nicotinamide + Ribose 1-phosphate in the cytosol. N-Ribosylnicotinamide:orthophosphate ribosyltransferase (EC 2.4.2.1), encoded by cjk:jk1674.
- ATP + Nicotinamide ribonucleotide ⇌ NAD + PPi in the cytosol. Atp:Nicotinamide-Nucleotide Adenylyltransferase, Nucleus (EC 2.7.7.1, 2.7.7.18), encoded by mul:MUL_3692 or cjk:jk0567.
- H2O + Nicotinamide ribonucleotide ⇌ NH3 + Nicotinate ribonucleotide in the cytosol. Nicotinamide-D-ribonucleotide amidohydrolase (EC 3.5.1.42), encoded by cjk:jk1123.
- Deamido-NAD + H2O ⇌ AMP + Nicotinate ribonucleotide + 2 H+ in the cytosol. Deamino-NAD+ nucleotidohydrolase (EC 3.6.1.22, 3.6.1.9), encoded by mpa:MAP_3299c.
- H2O + Nicotinate ribonucleotide → Nicotinate D-ribonucleoside + Phosphate in the cytosol. Nicotinate D-ribonucleotide phosphohydrolase (EC 3.1.3.5), encoded by bln:Blon_2163 or kpl:KPaMU14_01875 or bih:BIP78_1623 or cjk:jk1044.
- ATP + Nicotinate ribonucleotide → PPi + Deamido-NAD in the cytosol. Atp:Nicotinamide-Nucleotide Adenylyltransferase, Nucleus (EC 2.7.7.1, 2.7.7.18), encoded by mul:MUL_3692 or cjk:jk0567.
- ATP + NH3 + Deamido-NAD → NAD + PPi + AMP + 2 H+ in the cytosol. Nad(+) Synthetase (EC 6.3.1.5, 6.3.5.1), encoded by cjk:jk0474.
- ATP + NAD ⇌ NADP + ADP + H+ in the cytosol. Rxnbwi-19.X (EC 2.7.1.23), encoded by actn:L083_6440 or cjk:jk0865.
- NAD + NADPH ⇌ NADH + NADP in the cytosol. Nad(P)(+) Transhydrogenase (B-Specific) (EC 1.6.1.1, 1.6.1.2, 1.6.1.3), encoded by cgy:CGLY_06900.
- Iminoaspartate + Glycerone-phosphate → 2 H2O + Phosphate + H+ + Quinolinate in the cytosol. Quinolinate Synthase (EC 2.5.1.72), encoded by cjk:jk0783.